NAD salvage pathway II (PNC IV cycle) in an organism or community that the file does not name
Subsystem of B_longum_NCC2705 (cumbof/muODE), a genome-scale metabolic model of an organism or community that the file does not name. It holds 6 reactions and 4 genes.

reaction | equation | compartment | EC | gene rule | PMID
rxn00076_c0: NAD+ phosphohydrolase | H2O + NAD => 2 H+ + AMP + Nicotinamide ribonucleotide | cytosol | 3.6.1.23, 3.6.1.9 | NC_004307_2_1532 or NC_004307_2_283 | -
rxn00105_c0: ATP:nicotinamide-nucleotide adenylyltransferase | ATP + Nicotinamide ribonucleotide <=> NAD + PPi | cytosol | 2.7.7.18 | NC_004307_2_726 | -
rxn00138_c0: deamido-NAD+:ammonia ligase (AMP-forming) | ATP + NH3 + Deamido-NAD => 2 H+ + NAD + AMP + PPi | cytosol | 6.3.5.1 | NC_004307_2_646 | -
rxn00190_c0: Deamido-NAD+:L-glutamine amido-ligase (AMP-forming) | H2O + ATP + L-Glutamine + Deamido-NAD => 2 H+ + NAD + AMP + L-Glutamate + PPi | cytosol | 6.3.5.1 | NC_004307_2_646 | -
rxn02154_c0: Deamino-NAD+ nucleotidohydrolase | H2O + Deamido-NAD => 2 H+ + AMP + Nicotinate ribonucleotide | cytosol | 3.6.1.23, 3.6.1.9 | NC_004307_2_1532 or NC_004307_2_283 | -
rxn02155_c0: ATP:nicotinamide-nucleotide adenylyltransferase | ATP + Nicotinate ribonucleotide <=> PPi + Deamido-NAD | cytosol | 2.7.7.18 | NC_004307_2_726 | -

Genes: NC_004307_2_1532, NC_004307_2_283, NC_004307_2_726, NC_004307_2_646